One subsystem of AGORA2 Bacillus mycoides DSM 2048, a genome-scale metabolic model of Bacillus mycoides DSM 2048, version 2.01: 12 reactions and 17 genes.

- apoprotein + CoA => acyl carrier protein + H+ + adenosine 3,5-bismonophosphate(4-) in the cytosol. acyl-carrier protein synthase (EC 2.7.8.7), encoded by g.2087.peg.3505. MetaNetX MNXR81542.
- ATP + pantetheine <=> ADP + H+ + Pantetheine 4-phosphate in the cytosol. ATP:Pantothenate 4-Phosphotransferase (EC 2.7.1.33), encoded by 526997.3.1512_9.peg or 526997.3.3005_8.peg. MetaNetX MNXR5843.
- ATP + H+ + Pantetheine 4-phosphate => Dephospho-CoA + Diphosphate in the cytosol. Phosphopantetheine Adenylyltransferase (Ec 2.7.7.3), encoded by 526997.3.20_16.peg or 526997.3.3962_15.peg. MetaNetX MNXR4514.
- ATP + Dephospho-CoA => ADP + CoA + H+ in the cytosol. Dephospho Coenzyme A Kinase (EC 2.7.1.24), encoded by 526997.3.4859_12.peg. Rhea 18248; KEGG R00130; MetaNetX MNXR97762.
- 2-Dehydropantoate <=> 3-methyl-2-oxobutanoate + formaldehyde in the cytosol. 2 dehydropantoate formaldehyde lyase 3 methyl 2 oxobutanoate forming, encoded by g.2087.peg.268. MetaNetX MNXR7147.
- 3-methyl-2-oxobutanoate + H2O + 5,10-Methylenetetrahydrofolate => 2-Dehydropantoate + 5,6,7,8-Tetrahydrofolate in the cytosol. 3-methyl-2-oxobutanoate hydroxymethyltransferase (EC 2.1.2.11), encoded by 526997.3.1844.peg. MetaNetX MNXR3626.
- 2-Dehydropantoate + H+ + NADPH => NADP+ + (R)-Pantoate in the cytosol. 2-dehydropantoate 2-reductase (EC 1.1.1.169), encoded by 526997.3.2076.peg or 526997.3.3971.peg.
- beta-alanine + ATP + (R)-Pantoate => AMP + H+ + (R)-Pantothenate + Diphosphate in the cytosol. pantothenate synthase (EC 6.3.2.1), encoded by 526997.3.1845.peg. MetaNetX MNXR4088.
- ATP + (R)-Pantothenate => D-4-Phosphopantothenate + ADP + H+ in the cytosol. Pantothenate Kinase (EC 2.7.1.33), encoded by 526997.3.1512_9.peg or 526997.3.3005_8.peg. Rhea 16376; KEGG R03018; MetaNetX MNXR103050.
- D-4-Phosphopantothenate + ATP + L-cysteine => N-((R)-4-Phosphopantothenoyl)-L-cysteine + AMP + H+ + Diphosphate in the cytosol. Phosphopantothenate-Cysteine Ligase (EC 6.3.2.-, 6.3.2.5), encoded by 526997.3.peg.2983 or 526997.3.peg.4024 or 526997.3.peg.493. Rhea 25159; KEGG R04230; MetaNetX MNXR103120.
- N-((R)-4-Phosphopantothenoyl)-L-cysteine + H+ => CO2 + Pantetheine 4-phosphate in the cytosol. Phosphopantothenoylcysteine Decarboxylase (EC 4.1.1.36), encoded by 526997.3.4024.peg or 526997.3.493.peg. Rhea 16796; KEGG R03269; MetaNetX MNXR103098.
- D-4-Phosphopantothenate + CTP + L-cysteine => N-((R)-4-Phosphopantothenoyl)-L-cysteine + CMP + H+ + Diphosphate in the cytosol. (R)-4-Phosphopantothenate:L-Cysteine Ligase Ec:6.3.2.5, encoded by 526997.3.2983.peg or 526997.3.4024.peg or 526997.3.493.peg. MetaNetX MNXR4400.

Subsystem: CoA synthesis